BiGGr 562_59070: Transport, Outer Membrane Porin (part 1 of 2)
Organism: Escherichia coli (genome 562.59070)
268 reactions and 9 genes.
The model file names no subsystems; reactions are grouped by the subsystem or pathway that their identifiers have in BiGG, VMH, KEGG or MetaCyc, so a group may be only a fragment of its pathway.

reaction | equation | compartment | EC | gene rule | PMID
26DAHtex: meso-2,6-Diaminoheptanedioate transport via diffusion (extracellular to periplasm) | meso-2,6-diaminopimelic acid dizwitterion [extracellular space] <-> meso-2,6-diaminopimelic acid dizwitterion [periplasm] | several | - | LKCBGMGM_03786 or LKCBGMGM_03011 or LKCBGMGM_02402 or LKCBGMGM_01537 | -
HCINNMtex: 3-hydroxycinnamic acid transport via diffusion (extracellular to periplasm) | trans-3-coumarate [extracellular space] <-> trans-3-coumarate [periplasm] | several | - | LKCBGMGM_03786 or LKCBGMGM_03011 or LKCBGMGM_02402 or LKCBGMGM_01537 | -
HPPPNtex: 3-(3-hydroxyphenyl)propionate transport via diffusion (extracellular to periplasm) | 3-(3-hydroxyphenyl)propanoate [extracellular space] <-> 3-(3-hydroxyphenyl)propanoate [periplasm] | several | - | LKCBGMGM_03011 or LKCBGMGM_02402 or LKCBGMGM_01537 or LKCBGMGM_03786 | -
ACtex: Acetate transport via diffusion (extracellular to periplasm) | acetate [extracellular space] <-> acetate [periplasm] | several | - | LKCBGMGM_03786 or LKCBGMGM_03011 or LKCBGMGM_02402 or LKCBGMGM_01537 | -
ACALDtex: acetaldehyde transport via diffusion (extracellular to periplasm) | acetaldehyde [extracellular space] <-> acetaldehyde [periplasm] | several | - | LKCBGMGM_03786 or LKCBGMGM_03011 or LKCBGMGM_02402 or LKCBGMGM_01537 | -
ACMANAtex: N-acetyl-D-mannosamine transport via diffusion (extracellular to periplasm) | N-acetyl-D-mannosamine [extracellular space] <-> N-acetyl-D-mannosamine [periplasm] | several | - | LKCBGMGM_01537 or LKCBGMGM_03786 or LKCBGMGM_03011 or LKCBGMGM_02402 | -
GLUtex: L-glutamate transport via diffusion (extracellular to periplasm) | L-glutamate(1-) [extracellular space] <-> L-glutamate(1-) [periplasm] | several | - | LKCBGMGM_03786 or LKCBGMGM_03011 or LKCBGMGM_02402 or LKCBGMGM_01537 | -
GLYtex: Glycine transport via diffusion (extracellular to periplasm) | glycine [extracellular space] <-> glycine [periplasm] | several | - | LKCBGMGM_03786 or LKCBGMGM_03011 or LKCBGMGM_02402 or LKCBGMGM_01537 | -
GLYALDtex: Glyceraldehyde transport via diffusion (extracellular to periplasm) | D-glyceraldehyde [extracellular space] <-> D-glyceraldehyde [periplasm] | several | - | LKCBGMGM_03786 or LKCBGMGM_03011 or LKCBGMGM_02402 or LKCBGMGM_01537 | -
GLYBtex: Glycine betaine transport via diffusion (extracellular to periplasm) | glycine betaine [extracellular space] <-> glycine betaine [periplasm] | several | - | LKCBGMGM_03786 or LKCBGMGM_03011 or LKCBGMGM_02402 or LKCBGMGM_01537 | -
GLYCtex: glycerol transport via diffusion (extracellular to periplasm) | glycerol [extracellular space] <-> glycerol [periplasm] | several | - | LKCBGMGM_03786 or LKCBGMGM_03011 or LKCBGMGM_02402 or LKCBGMGM_01537 | -
GLYC3Ptex: Glycerol-3-phosphate transport via diffusion (extracellular to periplasm) | sn-glycerol 3-phosphate(2-) [extracellular space] <-> sn-glycerol 3-phosphate(2-) [periplasm] | several | - | LKCBGMGM_03786 or LKCBGMGM_03011 or LKCBGMGM_02402 or LKCBGMGM_01537 | -
GLYCLTtex: glycolate transport via diffusion (extracellular to periplasm) | glycolate [extracellular space] <-> glycolate [periplasm] | several | - | LKCBGMGM_03786 or LKCBGMGM_03011 or LKCBGMGM_02402 or LKCBGMGM_01537 | -
GTPtex: GTP transport via diffusion (extracellular to periplasm) | GTP(4-) [extracellular space] <-> GTP(4-) [periplasm] | several | - | LKCBGMGM_02402 or LKCBGMGM_01537 or LKCBGMGM_03786 or LKCBGMGM_03011 | -
Htex: proton transport via diffusion (extracellular to periplasm) | hydron [extracellular space] <-> hydron [periplasm] | several | - | LKCBGMGM_03786 or LKCBGMGM_03011 or LKCBGMGM_02402 or LKCBGMGM_01537 | -
H2tex: hydrogen transport via diffusion (extracellular to periplasm) | dihydrogen [extracellular space] <-> dihydrogen [periplasm] | several | - | LKCBGMGM_03786 or LKCBGMGM_03011 or LKCBGMGM_02402 or LKCBGMGM_01537 | -
H2Otex: H2O transport via diffusion (extracellular to periplasm) | water [extracellular space] <-> water [periplasm] | several | - | LKCBGMGM_04555 or LKCBGMGM_02515 or LKCBGMGM_02983 or LKCBGMGM_01537 or LKCBGMGM_03786 or LKCBGMGM_02402 or LKCBGMGM_03011 | -
DAPtex: 1,5-Diaminopentane transport via diffusion (extracellular to periplasm) | cadaverine(2+) [extracellular space] <-> cadaverine(2+) [periplasm] | several | - | LKCBGMGM_03786 or LKCBGMGM_03011 or LKCBGMGM_02402 or LKCBGMGM_01537 | -
12PPDStex: (S)-Propane-1,2-diol transport via diffusion (extracellular to periplasm) | (S)-propane-1,2-diol [extracellular space] <-> (S)-propane-1,2-diol [periplasm] | several | - | LKCBGMGM_03786 or LKCBGMGM_03011 or LKCBGMGM_02402 or LKCBGMGM_01537 | -
DDGLCNtex: 2-dehydro-3-deoxy-D-gluconate transport via diffusion (extracellular to periplasm) | 2-dehydro-3-deoxy-D-gluconate [extracellular space] <-> 2-dehydro-3-deoxy-D-gluconate [periplasm] | several | - | LKCBGMGM_03786 or LKCBGMGM_03011 or LKCBGMGM_02402 or LKCBGMGM_01537 | -
GALURtex: D-galacturonate transport via diffusion (extracellular to periplasm) | aldehydo-D-galacturonate [extracellular space] <-> aldehydo-D-galacturonate [periplasm] | several | - | LKCBGMGM_03786 or LKCBGMGM_03011 or LKCBGMGM_02402 or LKCBGMGM_01537 | -
GALtex: D-galactose transport via diffusion (extracellular to periplasm) | alpha-D-galactose [extracellular space] <-> alpha-D-galactose [periplasm] | several | - | LKCBGMGM_03786 or LKCBGMGM_03011 or LKCBGMGM_02402 or LKCBGMGM_01537 | -
GALCTtex: D-galactarte transport via diffusion (extracellular to periplasm) | galactarate(2-) [extracellular space] <-> galactarate(2-) [periplasm] | several | - | LKCBGMGM_03786 or LKCBGMGM_03011 or LKCBGMGM_02402 or LKCBGMGM_01537 | -
GALCTNtex: D-galactonate transport via diffusion (extracellular to periplasm) | D-galactonate [extracellular space] <-> D-galactonate [periplasm] | several | - | LKCBGMGM_03786 or LKCBGMGM_03011 or LKCBGMGM_02402 or LKCBGMGM_01537 | -
GALTtex: Galactitol transport via diffusion (extracellular to periplasm) | galactitol [extracellular space] <-> galactitol [periplasm] | several | - | LKCBGMGM_03786 or LKCBGMGM_03011 or LKCBGMGM_02402 or LKCBGMGM_01537 | -
GAMtex: D-glucosamine transport via diffusion (extracellular to periplasm) | 2-ammonio-2-deoxy-D-glucopyranose [extracellular space] <-> 2-ammonio-2-deoxy-D-glucopyranose [periplasm] | several | - | LKCBGMGM_03786 or LKCBGMGM_03011 or LKCBGMGM_02402 or LKCBGMGM_01537 | -
GBBTNtex: gamma-butyrobetaine transport via diffusion (extracellular to periplasm) | 4-(trimethylammonio)butanoate [extracellular space] <-> 4-(trimethylammonio)butanoate [periplasm] | several | - | LKCBGMGM_03786 or LKCBGMGM_03011 or LKCBGMGM_02402 or LKCBGMGM_01537 | -
INDOLEtex: Indole transport via diffusion (extracellular to periplasm) | 3H-indole [extracellular space] <-> 3H-indole [periplasm] | several | - | LKCBGMGM_03786 or LKCBGMGM_03011 or LKCBGMGM_02402 or LKCBGMGM_01537 | -
L_LACtex: L-lactate transport via diffusion (extracellular to periplasm) | (S)-lactate [extracellular space] <-> (S)-lactate [periplasm] | several | - | LKCBGMGM_03011 or LKCBGMGM_02402 or LKCBGMGM_01537 or LKCBGMGM_03786 | -
HIStex: L-histidine transport via diffusion (extracellular to periplasm) | L-histidine zwitterion [extracellular space] <-> L-histidine zwitterion [periplasm] | several | - | LKCBGMGM_03786 or LKCBGMGM_03011 or LKCBGMGM_02402 or LKCBGMGM_01537 | -
HXAtex: Hexanoate transport via diffusion (extracellular to periplasm) | hexanoate [extracellular space] <-> hexanoate [periplasm] | several | - | LKCBGMGM_03786 or LKCBGMGM_03011 or LKCBGMGM_02402 or LKCBGMGM_01537 | -
HYXNtex: Hypoxanthine transport via diffusion (extracellular to periplasm) | hypoxanthine [extracellular space] <-> hypoxanthine [periplasm] | several | - | LKCBGMGM_01537 or LKCBGMGM_03786 or LKCBGMGM_03011 or LKCBGMGM_02402 | -
IDONtex: L-idonate transport via diffusion (extracellular to periplasm) | L-idonate [extracellular space] <-> L-idonate [periplasm] | several | - | LKCBGMGM_03786 or LKCBGMGM_03011 or LKCBGMGM_02402 or LKCBGMGM_01537 | -
ILEtex: L-isoleucine transport via diffusion (extracellular to periplasm) | L-isoleucine zwitterion [extracellular space] <-> L-isoleucine zwitterion [periplasm] | several | - | LKCBGMGM_03786 or LKCBGMGM_03011 or LKCBGMGM_02402 or LKCBGMGM_01537 | -
INSTtex: inositol transport via diffusion (extracellular to periplasm) | myo-inositol [extracellular space] <-> myo-inositol [periplasm] | several | - | LKCBGMGM_03786 or LKCBGMGM_03011 or LKCBGMGM_02402 or LKCBGMGM_01537 | -
Ktex: potassium transport via diffusion (extracellular to periplasm) | potassium(1+) [extracellular space] <-> potassium(1+) [periplasm] | several | - | LKCBGMGM_03786 or LKCBGMGM_03011 or LKCBGMGM_02402 or LKCBGMGM_01537 | -
GLCRtex: D-glucarate transport via diffusion (extracellular to periplasm) | D-glucarate(2-) [extracellular space] <-> D-glucarate(2-) [periplasm] | several | - | LKCBGMGM_03786 or LKCBGMGM_03011 or LKCBGMGM_02402 or LKCBGMGM_01537 | -
GLCNtex: D-gluconate transport via diffusion (extracellular to periplasm) | D-gluconate [extracellular space] <-> D-gluconate [periplasm] | several | - | LKCBGMGM_03786 or LKCBGMGM_03011 or LKCBGMGM_02402 or LKCBGMGM_01537 | -
GLCURtex: D-glucuronat transport via diffusion (extracellular to periplasm) | D-glucopyranuronate [extracellular space] <-> D-glucopyranuronate [periplasm] | several | - | LKCBGMGM_03786 or LKCBGMGM_03011 or LKCBGMGM_02402 or LKCBGMGM_01537 | -
GLNtex: L-glutamine transport via diffusion (extracellular to periplasm) | L-glutamine [extracellular space] <-> L-glutamine [periplasm] | several | - | LKCBGMGM_03011 or LKCBGMGM_02402 or LKCBGMGM_01537 or LKCBGMGM_03786 | -
O2tex: oxygen transport via diffusion (extracellular to periplasm) | dioxygen [extracellular space] <-> dioxygen [periplasm] | several | - | LKCBGMGM_03786 or LKCBGMGM_03011 or LKCBGMGM_02402 or LKCBGMGM_01537 | -
OCTAtex: Octanoate transport via diffusion (extracellular to periplasm) | octanoate [extracellular space] <-> octanoate [periplasm] | several | - | LKCBGMGM_03786 or LKCBGMGM_03011 or LKCBGMGM_02402 or LKCBGMGM_01537 | -
D_LACtex: D-lactate transport via diffusion (extracellular to periplasm) | (R)-lactate [extracellular space] <-> (R)-lactate [periplasm] | several | - | LKCBGMGM_03786 or LKCBGMGM_03011 or LKCBGMGM_02402 or LKCBGMGM_01537 | -
ORNtex: ornithine transport via diffusion (extracellular to periplasm) | L-ornithinium(1+) [extracellular space] <-> L-ornithinium(1+) [periplasm] | several | - | LKCBGMGM_03786 or LKCBGMGM_03011 or LKCBGMGM_02402 or LKCBGMGM_01537 | -
FRULYStex: fructoselysine transporter via diffusion (extracellular) | fructosyllysine(1+) [extracellular space] <-> fructosyllysine(1+) [periplasm] | several | - | LKCBGMGM_03786 or LKCBGMGM_03011 or LKCBGMGM_02402 or LKCBGMGM_01537 | -
GLCtex: glucose transport via diffusion (extracellular to periplasm) | D-glucopyranose [extracellular space] -> D-glucopyranose [periplasm] | several | - | LKCBGMGM_04379 | -
ASPtex: L-aspartate transport via diffusion (extracellular to periplasm) | L-aspartate(1-) [extracellular space] <-> L-aspartate(1-) [periplasm] | several | - | LKCBGMGM_03786 or LKCBGMGM_03011 or LKCBGMGM_02402 or LKCBGMGM_01537 | -
PHEtex: L-phenylalanine transport via diffusion (extracellular to periplasm) | L-phenylalanine zwitterion [extracellular space] <-> L-phenylalanine zwitterion [periplasm] | several | - | LKCBGMGM_03786 or LKCBGMGM_03011 or LKCBGMGM_02402 or LKCBGMGM_01537 | -
PItex: phosphate transport via diffusion (extracellular to periplasm) | hydrogenphosphate [extracellular space] <-> hydrogenphosphate [periplasm] | several | - | LKCBGMGM_03786 or LKCBGMGM_03011 or LKCBGMGM_02402 or LKCBGMGM_01537 | -
RMNtex: L-rhamnose transport via diffusion (extracellular to periplasm) | L-rhamnopyranose [extracellular space] <-> L-rhamnopyranose [periplasm] | several | - | LKCBGMGM_03786 or LKCBGMGM_01537 or LKCBGMGM_03011 or LKCBGMGM_02402 | -
LCTStex: Lactose transport via diffusion (extracellular to periplasm) | lactose [extracellular space] <-> lactose [periplasm] | several | - | LKCBGMGM_03786 or LKCBGMGM_03011 or LKCBGMGM_02402 or LKCBGMGM_01537 | -
LEUtex: L-leucine transport via diffusion (extracellular to periplasm) | L-leucine zwitterion [extracellular space] <-> L-leucine zwitterion [periplasm] | several | - | LKCBGMGM_03786 or LKCBGMGM_03011 or LKCBGMGM_02402 or LKCBGMGM_01537 | -
LYStex: L-lysine transport via diffusion (extracellular to periplasm) | L-lysinium(1+) [extracellular space] <-> L-lysinium(1+) [periplasm] | several | - | LKCBGMGM_03786 or LKCBGMGM_03011 or LKCBGMGM_02402 or LKCBGMGM_01537 | -
LYXtex: L-Lyxose transport via diffusion (extracellular to periplasm) | L-lyxopyranose [extracellular space] <-> L-lyxopyranose [periplasm] | several | - | LKCBGMGM_03786 or LKCBGMGM_03011 or LKCBGMGM_02402 or LKCBGMGM_01537 | -
MANtex: D-mannose transport via diffusion (extracellular to periplasm) | D-mannopyranose [extracellular space] <-> D-mannopyranose [periplasm] | several | - | LKCBGMGM_03786 or LKCBGMGM_03011 or LKCBGMGM_02402 or LKCBGMGM_01537 | -
MAN6Ptex: Mannose 6-phosphate transport via diffusion (extracellular to periplasm) | alpha-D-mannose 6-phosphate(2-) [extracellular space] <-> alpha-D-mannose 6-phosphate(2-) [periplasm] | several | - | LKCBGMGM_01537 or LKCBGMGM_03786 or LKCBGMGM_03011 or LKCBGMGM_02402 | -
MELIBtex: melibiose transport via diffusion (extracellular to periplasm) | melibiose [extracellular space] <-> melibiose [periplasm] | several | - | LKCBGMGM_03786 or LKCBGMGM_03011 or LKCBGMGM_02402 or LKCBGMGM_01537 | -
DMSOtex: Dimethyl sulfoxide transport via diffusion (extracellular to periplasm) | dimethyl sulfoxide [extracellular space] <-> dimethyl sulfoxide [periplasm] | several | - | LKCBGMGM_03786 or LKCBGMGM_03011 or LKCBGMGM_02402 or LKCBGMGM_01537 | -
FRUtex: D-fructose transport via diffusion (extracellular to periplasm) | beta-D-fructofuranose [extracellular space] <-> beta-D-fructofuranose [periplasm] | several | - | LKCBGMGM_03786 or LKCBGMGM_03011 or LKCBGMGM_02402 or LKCBGMGM_01537 | -
FUCtex: L-fucose transport via diffusion (extracellular to periplasm) | alpha-L-fucose [extracellular space] <-> alpha-L-fucose [periplasm] | several | - | LKCBGMGM_03786 or LKCBGMGM_03011 or LKCBGMGM_02402 or LKCBGMGM_01537 | -
FUMtex: Fumarate transport via diffusion (extracellular to periplasm) | fumarate(2-) [extracellular space] <-> fumarate(2-) [periplasm] | several | - | LKCBGMGM_03786 or LKCBGMGM_03011 or LKCBGMGM_02402 or LKCBGMGM_01537 | -
FE2tex: iron (II) transport via diffusion (extracellular to periplasm) | iron(2+) [extracellular space] <-> iron(2+) [periplasm] | several | - | LKCBGMGM_02402 or LKCBGMGM_01537 or LKCBGMGM_03786 or LKCBGMGM_03011 | -
NMNtex: NMN transport via diffusion (extracellular to periplasm) | NMN(-) [extracellular space] <-> NMN(-) [periplasm] | several | - | LKCBGMGM_03786 or LKCBGMGM_03011 or LKCBGMGM_02402 or LKCBGMGM_01537 | -
NO2tex: nitrite transport via diffusion (extracellular to periplasm) | nitrite [extracellular space] <-> nitrite [periplasm] | several | - | LKCBGMGM_03786 or LKCBGMGM_03011 or LKCBGMGM_02402 or LKCBGMGM_01537 | -
23CAMPtex: 23cAMP transport via diffusion (extracellular to periplasm) | 2',3'-cyclic AMP(1-) [extracellular space] <-> 2',3'-cyclic AMP(1-) [periplasm] | several | - | LKCBGMGM_03786 or LKCBGMGM_03011 or LKCBGMGM_02402 or LKCBGMGM_01537 | -
23CCMPtex: 23cCMP transport via diffusion (extracellular to periplasm) | 2',3'-cyclic CMP(1-) [extracellular space] <-> 2',3'-cyclic CMP(1-) [periplasm] | several | - | LKCBGMGM_03786 or LKCBGMGM_03011 or LKCBGMGM_02402 or LKCBGMGM_01537 | -
23CUMPtex: 23cUMP transport via diffusion (extracellular to periplasm) | 2',3'-cyclic UMP(1-) [extracellular space] <-> 2',3'-cyclic UMP(1-) [periplasm] | several | - | LKCBGMGM_03786 or LKCBGMGM_03011 or LKCBGMGM_02402 or LKCBGMGM_01537 | -
23CGMPtex: 23cGMP transport via diffusion (extracellular to periplasm) | 2',3'-cyclic GMP(1-) [extracellular space] <-> 2',3'-cyclic GMP(1-) [periplasm] | several | - | LKCBGMGM_03786 or LKCBGMGM_03011 or LKCBGMGM_02402 or LKCBGMGM_01537 | -
3AMPtex: 3AMP transport via diffusion (extracellular to periplasm) | 3'-AMP(2-) [extracellular space] <-> 3'-AMP(2-) [periplasm] | several | - | LKCBGMGM_03786 or LKCBGMGM_03011 or LKCBGMGM_02402 or LKCBGMGM_01537 | -
3CMPtex: 3CMP transport via diffusion (extracellular to periplasm) | 3'-CMP(2-) [extracellular space] <-> 3'-CMP(2-) [periplasm] | several | - | LKCBGMGM_03786 or LKCBGMGM_03011 or LKCBGMGM_02402 or LKCBGMGM_01537 | -
GDPtex: GDP transport via diffusion (extracellular to periplasm) | GDP(3-) [extracellular space] <-> GDP(3-) [periplasm] | several | - | LKCBGMGM_03011 or LKCBGMGM_02402 or LKCBGMGM_01537 or LKCBGMGM_03786 | -
TMAtex: Trimethylamine transport via diffusion (extracellular to periplasm) | trimethylammonium [extracellular space] <-> trimethylammonium [periplasm] | several | - | LKCBGMGM_03786 or LKCBGMGM_03011 or LKCBGMGM_02402 or LKCBGMGM_01537 | -
TMAOtex: Trimethylamine N-oxide transport via diffusion (extracellular to periplasm) | trimethylamine N-oxide [extracellular space] <-> trimethylamine N-oxide [periplasm] | several | - | LKCBGMGM_03786 or LKCBGMGM_03011 or LKCBGMGM_02402 or LKCBGMGM_01537 | -
TREtex: trehalose transport via diffusion (extracellular to periplasm) | alpha,alpha-trehalose [extracellular space] <-> alpha,alpha-trehalose [periplasm] | several | - | LKCBGMGM_03786 or LKCBGMGM_03011 or LKCBGMGM_02402 or LKCBGMGM_01537 | -
TRPtex: L-tryptophan transport via diffusion (extracellular to periplasm) | L-tryptophan zwitterion [extracellular space] <-> L-tryptophan zwitterion [periplasm] | several | - | LKCBGMGM_03786 or LKCBGMGM_03011 or LKCBGMGM_02402 or LKCBGMGM_01537 | -
PNTOtex: Pantothenate transport via diffusion (extracellular to periplasm) | (R)-pantothenate [extracellular space] <-> (R)-pantothenate [periplasm] | several | - | LKCBGMGM_03786 or LKCBGMGM_03011 or LKCBGMGM_02402 or LKCBGMGM_01537 | -
TYRtex: L-tyrosine transport via diffusion (extracellular to periplasm) | L-tyrosine [extracellular space] <-> L-tyrosine [periplasm] | several | - | LKCBGMGM_03786 or LKCBGMGM_03011 or LKCBGMGM_02402 or LKCBGMGM_01537 | -
URAtex: uracil transport via diffusion (extracellular to periplasm) | uracil [extracellular space] <-> uracil [periplasm] | several | - | LKCBGMGM_03786 or LKCBGMGM_03011 or LKCBGMGM_02402 or LKCBGMGM_01537 | -
UREAtex: Urea transport via diffusion (extracellular to periplasm) | carbamimidic acid [extracellular space] <-> carbamimidic acid [periplasm] | several | - | LKCBGMGM_03786 or LKCBGMGM_03011 or LKCBGMGM_02402 or LKCBGMGM_01537 | -
ETHSO3tex: ethanesulfonate transport via diffusion (extracellular to periplasm) | ethanesulfonate [extracellular space] <-> ethanesulfonate [periplasm] | several | - | LKCBGMGM_03786 or LKCBGMGM_03011 or LKCBGMGM_02402 or LKCBGMGM_01537 | -
BUTSO3tex: butanesulfonate transport via diffusion (extracellular to periplasm) | butane-1-sulfonate [extracellular space] <-> butane-1-sulfonate [periplasm] | several | - | LKCBGMGM_03786 or LKCBGMGM_03011 or LKCBGMGM_02402 or LKCBGMGM_01537 | -
LIPOtex: lipoate transport via diffusion (extracellular to periplasm) | (R)-lipoic acid [extracellular space] <-> (R)-lipoic acid [periplasm] | several | - | LKCBGMGM_02402 or LKCBGMGM_01537 or LKCBGMGM_03011 or LKCBGMGM_03786 | -
VALtex: L-valine transport via diffusion (extracellular to periplasm) | L-valine zwitterion [extracellular space] <-> L-valine zwitterion [periplasm] | several | - | LKCBGMGM_03786 or LKCBGMGM_03011 or LKCBGMGM_02402 or LKCBGMGM_01537 | -
XANtex: xanthine transport via diffusion (extracellular to periplasm) | 7H-xanthine [extracellular space] <-> 7H-xanthine [periplasm] | several | - | LKCBGMGM_03786 or LKCBGMGM_03011 or LKCBGMGM_02402 or LKCBGMGM_01537 | -
XYLtex: D-xylose transport via diffusion (extracellular to periplasm) | D-xylopyranose [extracellular space] <-> D-xylopyranose [periplasm] | several | - | LKCBGMGM_03786 or LKCBGMGM_03011 or LKCBGMGM_02402 or LKCBGMGM_01537 | -
PPPNtex: 3-phenylpropionate transport via diffusion (extracellular to periplasm) | 3-phenylpropionate [extracellular space] <-> 3-phenylpropionate [periplasm] | several | - | LKCBGMGM_03786 or LKCBGMGM_03011 or LKCBGMGM_02402 or LKCBGMGM_01537 | -
ABUTtex: 4-aminobutyrate transport via diffusion (extracellular to periplasm) | gamma-aminobutyric acid [extracellular space] <-> gamma-aminobutyric acid [periplasm] | several | - | LKCBGMGM_03786 or LKCBGMGM_03011 or LKCBGMGM_02402 or LKCBGMGM_01537 | -
PPTtex: Phosphonate transport via diffusion (extracellular to periplasm) | hydrogenphosphite [extracellular space] <-> hydrogenphosphite [periplasm] | several | - | LKCBGMGM_03786 or LKCBGMGM_03011 or LKCBGMGM_02402 or LKCBGMGM_01537 | -
GALBDtex: beta D-galactose transport via diffusion (extracellular to periplasm) | beta-D-galactose [extracellular space] <-> beta-D-galactose [periplasm] | several | - | LKCBGMGM_01537 or LKCBGMGM_03786 or LKCBGMGM_03011 or LKCBGMGM_02402 | -
PTRCtex: putrescine transport via diffusion (extracellular to periplasm) | 1,4-butanediammonium [extracellular space] <-> 1,4-butanediammonium [periplasm] | several | - | LKCBGMGM_03786 or LKCBGMGM_03011 or LKCBGMGM_02402 or LKCBGMGM_01537 | -
PYRtex: pyruvate transport via diffusion (extracellular to periplasm) | pyruvate [extracellular space] <-> pyruvate [periplasm] | several | - | LKCBGMGM_03786 or LKCBGMGM_03011 or LKCBGMGM_02402 or LKCBGMGM_01537 | -
SULFACtex: sulfoaceate transport via diffusion (extracellular to periplasm) | sulfonatoacetate [extracellular space] <-> sulfonatoacetate [periplasm] | several | - | LKCBGMGM_02402 or LKCBGMGM_01537 or LKCBGMGM_03786 or LKCBGMGM_03011 | -
DSERtex: D-serine transport via diffusion (extracellular to periplasm) | D-serine [extracellular space] <-> D-serine [periplasm] | several | - | LKCBGMGM_03786 or LKCBGMGM_03011 or LKCBGMGM_02402 or LKCBGMGM_01537 | -
SERtex: L-serine transport via diffusion (extracellular to periplasm) | L-serine [extracellular space] <-> L-serine [periplasm] | several | - | LKCBGMGM_03786 or LKCBGMGM_03011 or LKCBGMGM_02402 or LKCBGMGM_01537 | -
NOtex: nitric oxide transport via diffusion (extracellular to periplasm) | nitric oxide [extracellular space] <-> nitric oxide [periplasm] | several | - | LKCBGMGM_03786 or LKCBGMGM_03011 or LKCBGMGM_02402 or LKCBGMGM_01537 | -
N2Otex: nitrious oxide transport via diffusion (extracellular to periplasm) | dinitrogen oxide [extracellular space] <-> dinitrogen oxide [periplasm] | several | - | LKCBGMGM_03786 or LKCBGMGM_03011 or LKCBGMGM_02402 or LKCBGMGM_01537 | -
PEAMNtex: phenethylamine transport via diffusion (extracellular to periplasm) | 2-phenylethanaminium [extracellular space] <-> 2-phenylethanaminium [periplasm] | several | - | LKCBGMGM_03786 or LKCBGMGM_03011 or LKCBGMGM_02402 or LKCBGMGM_01537 | -
PACALDtex: phenethylacetaldehyde transport via diffusion (extracellular to periplasm) | phenylacetaldehyde [extracellular space] <-> phenylacetaldehyde [periplasm] | several | - | LKCBGMGM_03786 or LKCBGMGM_03011 or LKCBGMGM_02402 or LKCBGMGM_01537 | -
ACGAL1Ptex: N-acetyl-D-galactosamine 1-phosphate transport via diffusion (extracellular to periplasm) | N-acetyl-alpha-D-galactosamine 1-phosphate(2-) [extracellular space] <-> N-acetyl-alpha-D-galactosamine 1-phosphate(2-) [periplasm] | several | - | LKCBGMGM_03786 or LKCBGMGM_03011 or LKCBGMGM_02402 or LKCBGMGM_01537 | -
ACGALtex: N-acetyl-D-galactosamine transport via diffusion (extracellular to periplasm) | N-acetyl-alpha-D-galactosamine [extracellular space] <-> N-acetyl-alpha-D-galactosamine [periplasm] | several | - | LKCBGMGM_03786 or LKCBGMGM_03011 or LKCBGMGM_02402 or LKCBGMGM_01537 | -
GLCUR1Ptex: D-glucuronate 1-phosphate transport via diffusion (extracellular to periplasm) | 1-phosphonato-alpha-D-glucuronate(3-) [extracellular space] <-> 1-phosphonato-alpha-D-glucuronate(3-) [periplasm] | several | - | LKCBGMGM_03786 or LKCBGMGM_03011 or LKCBGMGM_02402 or LKCBGMGM_01537 | -
UDPGLCURtex: UDP-D-glucuronate transport via diffusion (extracellular to periplasm) | UDP-alpha-D-glucuronate(3-) [extracellular space] <-> UDP-alpha-D-glucuronate(3-) [periplasm] | several | - | LKCBGMGM_03786 or LKCBGMGM_03011 or LKCBGMGM_02402 or LKCBGMGM_01537 | -
ISETACtex: isethionate transport via diffusion (extracellular to periplasm) | isethionate [extracellular space] <-> isethionate [periplasm] | several | - | LKCBGMGM_03786 or LKCBGMGM_03011 or LKCBGMGM_02402 or LKCBGMGM_01537 | -
UDPGtex: UDPglucose transport via diffusion (extracellular to periplasm) | UDP-alpha-D-glucose(2-) [extracellular space] <-> UDP-alpha-D-glucose(2-) [periplasm] | several | - | LKCBGMGM_03786 or LKCBGMGM_03011 or LKCBGMGM_02402 or LKCBGMGM_01537 | -
UDPGALtex: UDPgalactose transport via diffusion (extracellular to periplasm) | UDP-alpha-D-galactose(2-) [extracellular space] <-> UDP-alpha-D-galactose(2-) [periplasm] | several | - | LKCBGMGM_03011 or LKCBGMGM_02402 or LKCBGMGM_01537 or LKCBGMGM_03786 | -
ACGAM1Ptex: N-acetyl-D-glucosamine 1-phosphate transport via diffusion (extracellular to periplasm) | N-acetyl-alpha-D-glucosamine 1-phosphate(2-) [extracellular space] <-> N-acetyl-alpha-D-glucosamine 1-phosphate(2-) [periplasm] | several | - | LKCBGMGM_03786 or LKCBGMGM_03011 or LKCBGMGM_02402 or LKCBGMGM_01537 | -
UACGAMtex: UDP-N-acetyl-D-glucosamine transport via diffusion (extracellular to periplasm) | UDP-N-acetyl-alpha-D-glucosamine(2-) [extracellular space] <-> UDP-N-acetyl-alpha-D-glucosamine(2-) [periplasm] | several | - | LKCBGMGM_03786 or LKCBGMGM_03011 or LKCBGMGM_02402 or LKCBGMGM_01537 | -
UDPACGALtex: UDP-N-acetyl-D-galactosamine transport via diffusion (extracellular to periplasm) | UDP-N-acetyl-alpha-D-galactosamine(2-) [extracellular space] <-> UDP-N-acetyl-alpha-D-galactosamine(2-) [periplasm] | several | - | LKCBGMGM_03786 or LKCBGMGM_03011 or LKCBGMGM_02402 or LKCBGMGM_01537 | -
CYANtex: Cyanide transport via diffusion (extracellular to periplasm) | hydrogen cyanide [extracellular space] <-> hydrogen cyanide [periplasm] | several | - | LKCBGMGM_03786 or LKCBGMGM_03011 or LKCBGMGM_02402 or LKCBGMGM_01537 | -
SO3tex: sulfite transport via diffusion (extracellular to periplasm) | sulfite [extracellular space] <-> sulfite [periplasm] | several | - | LKCBGMGM_03786 or LKCBGMGM_03011 or LKCBGMGM_02402 or LKCBGMGM_01537 | -
TCYNTtex: Thiocyanate transport via diffusion (extracellular to periplasm) | thiocyanate [extracellular space] <-> thiocyanate [periplasm] | several | - | LKCBGMGM_03786 or LKCBGMGM_03011 or LKCBGMGM_02402 or LKCBGMGM_01537 | -
METSOX1tex: L-methionine S-oxide diffusion (extracellular) | L-methionine (S)-S-oxide [extracellular space] <-> L-methionine (S)-S-oxide [periplasm] | several | - | LKCBGMGM_03786 or LKCBGMGM_03011 or LKCBGMGM_02402 or LKCBGMGM_01537 | -
METSOX2tex: L-methionine R-oxide diffusion (extracellular) | L-methionine (R)-S-oxide [extracellular space] <-> L-methionine (R)-S-oxide [periplasm] | several | - | LKCBGMGM_03786 or LKCBGMGM_03011 or LKCBGMGM_02402 or LKCBGMGM_01537 | -
3UMPtex: 3UMP transport via diffusion (extracellular to periplasm) | 3'-UMP(2-) [extracellular space] <-> 3'-UMP(2-) [periplasm] | several | - | LKCBGMGM_03786 or LKCBGMGM_03011 or LKCBGMGM_02402 or LKCBGMGM_01537 | -
MSO3tex: methanesulfonate transport via diffusion (extracellular to periplasm) | methanesulfonate [extracellular space] <-> methanesulfonate [periplasm] | several | - | LKCBGMGM_03786 or LKCBGMGM_03011 or LKCBGMGM_02402 or LKCBGMGM_01537 | -
3GMPtex: 3GMP transport via diffusion (extracellular to periplasm) | guanosine 3'-monophosphate(2-) [extracellular space] <-> guanosine 3'-monophosphate(2-) [periplasm] | several | - | LKCBGMGM_03786 or LKCBGMGM_03011 or LKCBGMGM_02402 or LKCBGMGM_01537 | -
SO4tex: sulfate transport via diffusion (extracellular to periplasm) | sulfate [extracellular space] <-> sulfate [periplasm] | several | - | LKCBGMGM_03786 or LKCBGMGM_03011 or LKCBGMGM_02402 or LKCBGMGM_01537 | -
DOPAtex: dopamine transport via diffusion (extracellular to periplasm) | dopaminium(1+) [extracellular space] <-> dopaminium(1+) [periplasm] | several | - | LKCBGMGM_03786 or LKCBGMGM_03011 or LKCBGMGM_02402 or LKCBGMGM_01537 | -
4HOXPACDtex: 4-hydroxyphenylacetaldehyde transport via diffusion (extracellular to periplasm) | (4-hydroxyphenyl)acetaldehyde [extracellular space] <-> (4-hydroxyphenyl)acetaldehyde [periplasm] | several | - | LKCBGMGM_03786 or LKCBGMGM_03011 or LKCBGMGM_02402 or LKCBGMGM_01537 | -
SPMDtex: spermidine transport via diffusion (extracellular to periplasm) | spermidine(3+) [extracellular space] <-> spermidine(3+) [periplasm] | several | - | LKCBGMGM_01537 or LKCBGMGM_03786 or LKCBGMGM_03011 or LKCBGMGM_02402 | -
ETHAtex: ethanolamine transport via diffusion (extracellular) | ethanolaminium(1+) [extracellular space] <-> ethanolaminium(1+) [periplasm] | several | - | LKCBGMGM_03786 or LKCBGMGM_03011 or LKCBGMGM_02402 or LKCBGMGM_01537 | -
G3PStex: glycerophosphserine transport via diffusion (extracellular to periplasm) | sn-glycero-3-phosphoserine(1-) [extracellular space] <-> sn-glycero-3-phosphoserine(1-) [periplasm] | several | - | LKCBGMGM_03786 or LKCBGMGM_03011 or LKCBGMGM_02402 or LKCBGMGM_01537 | -
SUCCtex: succinate transport via diffusion (extracellular to periplasm) | succinate(2-) [extracellular space] <-> succinate(2-) [periplasm] | several | - | LKCBGMGM_03786 or LKCBGMGM_03011 or LKCBGMGM_02402 or LKCBGMGM_01537 | -
SUCRtex: sucrose transport transport via diffusion (extracellular to periplasm) | sucrose [extracellular space] <-> sucrose [periplasm] | several | - | LKCBGMGM_03786 or LKCBGMGM_03011 or LKCBGMGM_02402 or LKCBGMGM_01537 | -
GLYC2Ptex: Glycerol-2-phosphate transport via diffusion (extracellular to periplasm) | glycerol 2-phosphate(2-) [extracellular space] <-> glycerol 2-phosphate(2-) [periplasm] | several | - | LKCBGMGM_03786 or LKCBGMGM_03011 or LKCBGMGM_02402 or LKCBGMGM_01537 | -
PSERtex: phospho-L-serine transport via diffusion (extracellular to periplasm) | O-phosphonato-L-serine(2-) [extracellular space] <-> O-phosphonato-L-serine(2-) [periplasm] | several | - | LKCBGMGM_03786 or LKCBGMGM_03011 or LKCBGMGM_02402 or LKCBGMGM_01537 | -
TARTRtex: Tartrate transport via diffusion (extracellular to periplasm) | L-tartrate(2-) [extracellular space] <-> L-tartrate(2-) [periplasm] | several | - | LKCBGMGM_03786 or LKCBGMGM_03011 or LKCBGMGM_02402 or LKCBGMGM_01537 | -
R5Ptex: Ribose 5-phosphate transport via diffusion (extracellular to periplasm) | D-ribofuranose 5-phosphate(2-) [extracellular space] <-> D-ribofuranose 5-phosphate(2-) [periplasm] | several | - | LKCBGMGM_03786 or LKCBGMGM_03011 or LKCBGMGM_02402 or LKCBGMGM_01537 | -
THRPtex: phospho-L-threonine transport via diffusion (extracellular to periplasm) | O-phosphonato-L-threonine(2-) [extracellular space] <-> O-phosphonato-L-threonine(2-) [periplasm] | several | - | LKCBGMGM_03786 or LKCBGMGM_03011 or LKCBGMGM_02402 or LKCBGMGM_01537 | -
TYRPtex: phopho-L-tyrosine transport via diffusion (extracellular to periplasm) | O(4)-phosphonatotyrosine(2-) [extracellular space] <-> O(4)-phosphonatotyrosine(2-) [periplasm] | several | - | LKCBGMGM_03786 or LKCBGMGM_03011 or LKCBGMGM_02402 or LKCBGMGM_01537 | -
TAURtex: taurine transport via diffusion (extracellular to periplasm) | taurine [extracellular space] <-> taurine [periplasm] | several | - | LKCBGMGM_03786 or LKCBGMGM_03011 or LKCBGMGM_02402 or LKCBGMGM_01537 | -
THRtex: L-threonine transport via diffusion (extracellular to periplasm) | L-threonine zwitterion [extracellular space] <-> L-threonine zwitterion [periplasm] | several | - | LKCBGMGM_03786 or LKCBGMGM_03011 or LKCBGMGM_02402 or LKCBGMGM_01537 | -
THMDtex: thymidine transport via diffusion (extracellular to periplasm) | thymidine [extracellular space] <-> thymidine [periplasm] | several | - | LKCBGMGM_03786 or LKCBGMGM_03011 or LKCBGMGM_02402 or LKCBGMGM_01537 | -
CITtex: citrate transport via diffusion (extracellular to periplasm) | citrate(3-) [extracellular space] <-> citrate(3-) [periplasm] | several | - | LKCBGMGM_03786 or LKCBGMGM_03011 or LKCBGMGM_02402 or LKCBGMGM_01537 | -